ML_bin_5_pep (JianfengLiu1/Biohydrogen_GEMs_iMeta): Transport, Inner Membrane
Organism: an organism or community that the file does not name
69 reactions and 22 genes.
The model file names no subsystems; reactions are grouped by the subsystem or pathway that their identifiers have in BiGG, VMH, KEGG or MetaCyc, so a group may be only a fragment of its pathway.

1. 1,2 diacylglycerol transport via flipping (periplasm to cytoplasm, n-C12:0) (12DGR120tipp)
   1,2-Diacyl-sn-glycerol (didodecanoyl, n-C12:0) [periplasm] → 1,2-Diacyl-sn-glycerol (didodecanoyl, n-C12:0) [cytosol]

2. 1,2 diacylglycerol transport via flipping (periplasm to cytoplasm, n-C14:0) (12DGR140tipp)
   1,2-Diacyl-sn-glycerol (ditetradecanoyl, n-C14:0) [periplasm] → 1,2-Diacyl-sn-glycerol (ditetradecanoyl, n-C14:0) [cytosol]

3. 1,2 diacylglycerol transport via flipping (periplasm to cytoplasm, n-C14:1) (12DGR141tipp)
   1,2-Diacyl-sn-glycerol (ditetradec-7-enoyl, n-C14:1) [periplasm] → 1,2-Diacyl-sn-glycerol (ditetradec-7-enoyl, n-C14:1) [cytosol]

4. 1,2 diacylglycerol transport via flipping (periplasm to cytoplasm, n-C16:0) (12DGR160tipp)
   1,2-Diacyl-sn-glycerol (dihexadecanoyl, n-C16:0) [periplasm] → 1,2-Diacyl-sn-glycerol (dihexadecanoyl, n-C16:0) [cytosol]

5. 1,2 diacylglycerol transport via flipping (periplasm to cytoplasm, n-C16:1) (12DGR161tipp)
   1,2-Diacyl-sn-glycerol (dihexadec-9-enoyl, n-C16:1) [periplasm] → 1,2-Diacyl-sn-glycerol (dihexadec-9-enoyl, n-C16:1) [cytosol]

6. 1,2 diacylglycerol transport via flipping (periplasm to cytoplasm, n-C18:0) (12DGR180tipp)
   1,2-Diacyl-sn-glycerol (dioctadecanoyl, n-C18:0) [periplasm] → 1,2-Diacyl-sn-glycerol (dioctadecanoyl, n-C18:0) [cytosol]

7. 1,2 diacylglycerol transport via flipping (periplasm to cytoplasm, n-C18:1) (12DGR181tipp)
   1,2-Diacyl-sn-glycerol (dioctadec-11-enoyl, n-C18:1) [periplasm] → 1,2-Diacyl-sn-glycerol (dioctadec-11-enoyl, n-C18:1) [cytosol]

8. 2 5 diketo D gluconate transport via proton symport  reversible  periplasm (25DKGLCNt2rpp)
   2,5-diketo-D-gluconate [periplasm] + H+ [periplasm] → 2,5-diketo-D-gluconate [cytosol] + H+ [cytosol]

9. Adenine transport via proton symport (reversible) (periplasm) (ADEt2rpp)
   Adenine [periplasm] + H+ [periplasm] → Adenine [cytosol] + H+ [cytosol]
   Genes: ML_bin_5_GM000542 or ML_bin_5_GM002081

10. D-alanyl-D-alanine (DalaDala) transport via ABC system (periplasm) (ALAALAabcpp)
   D-Alanyl-D-alanine [periplasm] + ATP [cytosol] + H2O [cytosol] → ADP [cytosol] + D-Alanyl-D-alanine [cytosol] + H+ [cytosol] + Phosphate [cytosol]
   Genes: ML_bin_5_GM000066

11. Ampicilin transport  periplasm (APCtpp)
   Ampicillin [periplasm] → Ampicillin [cytosol]

12. Chloramphenicol transport via diffusion  periplasm to cytosol (CMt2ppi)
   Chloramphenicol [periplasm] → Chloramphenicol [cytosol]

13. CO2 transporter via diffusion (periplasm) (CO2tpp)
   CO2 [periplasm] ⇌ CO2 [cytosol]
   Genes: none (spontaneous)

14. Co transport via diffusion (periplasm to cytosol) (Cotpp)
   Carbon monoxide [periplasm] ⇌ Carbon monoxide [cytosol]
   Genes: none (spontaneous)

15. D-arabinose transport via ABC system (periplasm) (DARBabcpp)
   D Arabinose [periplasm] + ATP [cytosol] + H2O [cytosol] → ADP [cytosol] + D Arabinose [cytosol] + H+ [cytosol] + Phosphate [cytosol]
   Genes: ML_bin_5_GM001460

16. FAD transporter, periplasm (FADt)
   FAD [cytosol] → FAD [periplasm]
   Genes: ML_bin_5_GM000776

17. Fructose transport via PEP:Pyr PTS (f6p generating) (periplasm) (FRUpts2pp)
   D-Fructose [periplasm] + Phosphoenolpyruvate [cytosol] → D-Fructose 6-phosphate [cytosol] + Pyruvate [cytosol]
   Genes: ML_bin_5_GM001963

18. D-fructose transport via PEP:Pyr PTS (periplasm) (FRUptspp)
   D-Fructose [periplasm] + Phosphoenolpyruvate [cytosol] → D-Fructose 1-phosphate [cytosol] + Pyruvate [cytosol]
   Genes: ML_bin_5_GM001963

19. L-glutamine transport via ABC system (periplasm) (GLNabcpp), EC 3.6.3.21
   ATP [cytosol] + L-Glutamine [periplasm] + H2O [cytosol] → ADP [cytosol] + L-Glutamine [cytosol] + H+ [cytosol] + Phosphate [cytosol]
   Genes: ML_bin_5_GM000483

20. L-glutamate transport via proton symport, reversible (periplasm) (GLUt2rpp)
   L-Glutamate [periplasm] + H+ [periplasm] → L-Glutamate [cytosol] + H+ [cytosol]
   Genes: ML_bin_5_GM000870

21. Na+/glutamate symport (periplasm) (GLUt4pp)
   L-Glutamate [periplasm] + Sodium [periplasm] → L-Glutamate [cytosol] + Sodium [cytosol]
   Genes: ML_bin_5_GM000870

22. Glycerol transport via channel (periplasm) (GLYCtpp)
   Glycerol [cytosol] ⇌ Glycerol [periplasm]
   Genes: none (spontaneous)

23. Guanine transport in via proton symport (periplasm) (GUAt2pp)
   Guanine [periplasm] + H+ [periplasm] → Guanine [cytosol] + H+ [cytosol]
   Genes: ML_bin_5_GM000542 or ML_bin_5_GM002081

24. Guanine transport via diffusion (periplasm) (GUAtpp)
   Guanine [periplasm] ⇌ Guanine [cytosol]
   Genes: ML_bin_5_GM000542

25. H2O transport via diffusion (periplasm) (H2Otpp)
   H2O [periplasm] ⇌ H2O [cytosol]
   Genes: none (spontaneous)

26. Hydrogen transport diffusion (periplasm) (H2tpp)
   Hydrogen [periplasm] ⇌ Hydrogen [cytosol]
   Genes: ML_bin_5_GM000283 (can also be spontaneous)

27. Hypoxanthine transport in via proton symport (periplasm) (HXANt2pp)
   H+ [periplasm] + Hypoxanthine [periplasm] → H+ [cytosol] + Hypoxanthine [cytosol]
   Genes: ML_bin_5_GM002081

28. Hypoxanthine transport (periplasm) (HYXNtpp)
   Hypoxanthine [periplasm] ⇌ Hypoxanthine [cytosol]

29. Indole transport via proton symport, irreversible (periplasm) (INDOLEt2pp)
   H+ [periplasm] + Indole [periplasm] → H+ [cytosol] + Indole [cytosol]
   Genes: ML_bin_5_GM001772 or (ML_bin_5_GM001772 and ML_bin_5_GM001773)

30. Methanol reversible transport via diffusion (periplasm) (MEOHtrpp)
   Methanol [periplasm] ⇌ Methanol [cytosol]
   Genes: none (spontaneous)

31. Magnesium transport in via proton symport (periplasm) (MGt2pp)
   H+ [periplasm] + Magnesium [periplasm] → H+ [cytosol] + Magnesium [cytosol]
   Genes: ML_bin_5_GM000142

32. Passive diffusion (M_XYLtpp)
   M-Xylene [periplasm] ⇌ M-Xylene [cytosol]

33. Nitrogen exchange, diffusion (periplasm) (N2trpp)
   Nitrogen [periplasm] ⇌ Nitrogen [cytosol]

34. Phosphatidate transport via ABC system (n-C12:0, periplasm) (PA120abcpp)
   ATP [cytosol] + H2O [cytosol] + 1,2-didodecanoyl-sn-glycerol 3-phosphate [cytosol] → ADP [cytosol] + H+ [cytosol] + 1,2-didodecanoyl-sn-glycerol 3-phosphate [periplasm] + Phosphate [cytosol]
   Genes: ML_bin_5_GM001921

35. Phosphatidate transport via ABC system (n-C14:0, periplasm) (PA140abcpp)
   ATP [cytosol] + H2O [cytosol] + 1,2-ditetradecanoyl-sn-glycerol 3-phosphate [cytosol] → ADP [cytosol] + H+ [cytosol] + 1,2-ditetradecanoyl-sn-glycerol 3-phosphate [periplasm] + Phosphate [cytosol]
   Genes: ML_bin_5_GM001921

36. Phosphatidate transport via ABC system (n-C14:1, periplasm) (PA141abcpp)
   ATP [cytosol] + H2O [cytosol] + 1,2-ditetradec-7-enoyl-sn-glycerol 3-phosphate [cytosol] → ADP [cytosol] + H+ [cytosol] + 1,2-ditetradec-7-enoyl-sn-glycerol 3-phosphate [periplasm] + Phosphate [cytosol]
   Genes: ML_bin_5_GM001921

37. Phosphatidate transport via ABC system (n-C16:0, periplasm) (PA160abcpp)
   ATP [cytosol] + H2O [cytosol] + 1,2-dihexadecanoyl-sn-glycerol 3-phosphate [cytosol] → ADP [cytosol] + H+ [cytosol] + 1,2-dihexadecanoyl-sn-glycerol 3-phosphate [periplasm] + Phosphate [cytosol]
   Genes: ML_bin_5_GM001921

38. Phosphatidate transport via ABC system (n-C16:1, periplasm) (PA161abcpp)
   ATP [cytosol] + H2O [cytosol] + 1,2-dihexadec-9-enoyl-sn-glycerol 3-phosphate [cytosol] → ADP [cytosol] + H+ [cytosol] + 1,2-dihexadec-9-enoyl-sn-glycerol 3-phosphate [periplasm] + Phosphate [cytosol]
   Genes: ML_bin_5_GM001921

39. Phosphatidate transport via ABC system (n-C18:0, periplasm) (PA180abcpp)
   ATP [cytosol] + H2O [cytosol] + 1,2-dioctadecanoyl-sn-glycerol 3-phosphate [cytosol] → ADP [cytosol] + H+ [cytosol] + 1,2-dioctadecanoyl-sn-glycerol 3-phosphate [periplasm] + Phosphate [cytosol]
   Genes: ML_bin_5_GM001921

40. Phosphatidate transport via ABC system (n-C18:1, periplasm) (PA181abcpp)
   ATP [cytosol] + H2O [cytosol] + 1,2-dioctadec-11-enoyl-sn-glycerol 3-phosphate [cytosol] → ADP [cytosol] + H+ [cytosol] + 1,2-dioctadec-11-enoyl-sn-glycerol 3-phosphate [periplasm] + Phosphate [cytosol]
   Genes: ML_bin_5_GM001921

41. Phosphatidylglycerol transport via ABC system (n-C12:0, periplasm) (PG120abcpp)
   ATP [cytosol] + H2O [cytosol] + Phosphatidylglycerol (didodecanoyl, n-C12:0) [cytosol] → ADP [cytosol] + H+ [cytosol] + Phosphatidylglycerol (didodecanoyl, n-C12:0) [periplasm] + Phosphate [cytosol]
   Genes: ML_bin_5_GM001921

42. Phosphatidylglycerol transport via ABC system (n-C14:0, periplasm) (PG140abcpp)
   ATP [cytosol] + H2O [cytosol] + Phosphatidylglycerol (ditetradecanoyl, n-C14:0) [cytosol] → ADP [cytosol] + H+ [cytosol] + Phosphatidylglycerol (ditetradecanoyl, n-C14:0) [periplasm] + Phosphate [cytosol]
   Genes: ML_bin_5_GM001921

43. Phosphatidylglycerol transport via ABC system (n-C14:1, periplasm) (PG141abcpp)
   ATP [cytosol] + H2O [cytosol] + Phosphatidylglycerol (ditetradec-7-enoyl, n-C14:1) [cytosol] → ADP [cytosol] + H+ [cytosol] + Phosphatidylglycerol (ditetradec-7-enoyl, n-C14:1) [periplasm] + Phosphate [cytosol]
   Genes: ML_bin_5_GM001921

44. Phosphatidylglycerol transport via ABC system (n-C16:0, periplasm) (PG160abcpp)
   ATP [cytosol] + H2O [cytosol] + Phosphatidylglycerol (dihexadecanoyl, n-C16:0) [cytosol] → ADP [cytosol] + H+ [cytosol] + Phosphatidylglycerol (dihexadecanoyl, n-C16:0) [periplasm] + Phosphate [cytosol]
   Genes: ML_bin_5_GM001921

45. Phosphatidylglycerol transport via ABC system (n-C16:1, periplasm) (PG161abcpp)
   ATP [cytosol] + H2O [cytosol] + Phosphatidylglycerol (dihexadec-9-enoyl, n-C16:1) [cytosol] → ADP [cytosol] + H+ [cytosol] + Phosphatidylglycerol (dihexadec-9-enoyl, n-C16:1) [periplasm] + Phosphate [cytosol]
   Genes: ML_bin_5_GM001921

46. Phosphatidylglycerol transport via ABC system (n-C18:0, periplasm) (PG180abcpp)
   ATP [cytosol] + H2O [cytosol] + Phosphatidylglycerol (dioctadecanoyl, n-C18:0) [cytosol] → ADP [cytosol] + H+ [cytosol] + Phosphatidylglycerol (dioctadecanoyl, n-C18:0) [periplasm] + Phosphate [cytosol]
   Genes: ML_bin_5_GM001921

47. Phosphatidylglycerol transport via ABC system (n-C18:1, periplasm) (PG181abcpp)
   ATP [cytosol] + H2O [cytosol] + Phosphatidylglycerol (dioctadec-11-enoyl, n-C18:1) [cytosol] → ADP [cytosol] + H+ [cytosol] + Phosphatidylglycerol (dioctadec-11-enoyl, n-C18:1) [periplasm] + Phosphate [cytosol]
   Genes: ML_bin_5_GM001921

48. Phosphatidylglycerophosphate transport via ABC system (n-C12:0, periplasm) (PGP120abcpp)
   ATP [cytosol] + H2O [cytosol] + Phosphatidylglycerophosphate (didodecanoyl, n-C12:0) [cytosol] → ADP [cytosol] + H+ [cytosol] + Phosphatidylglycerophosphate (didodecanoyl, n-C12:0) [periplasm] + Phosphate [cytosol]
   Genes: ML_bin_5_GM001921

49. Phosphatidylglycerophosphate transport via ABC system (n-C14:0, periplasm) (PGP140abcpp)
   ATP [cytosol] + H2O [cytosol] + Phosphatidylglycerophosphate (ditetradecanoyl, n-C14:0) [cytosol] → ADP [cytosol] + H+ [cytosol] + Phosphatidylglycerophosphate (ditetradecanoyl, n-C14:0) [periplasm] + Phosphate [cytosol]
   Genes: ML_bin_5_GM001921

50. Phosphatidylglycerophosphate transport via ABC system (n-C14:1, periplasm) (PGP141abcpp)
   ATP [cytosol] + H2O [cytosol] + Phosphatidylglycerophosphate (ditetradec-7-enoyl, n-C14:1) [cytosol] → ADP [cytosol] + H+ [cytosol] + Phosphatidylglycerophosphate (ditetradec-7-enoyl, n-C14:1) [periplasm] + Phosphate [cytosol]
   Genes: ML_bin_5_GM001921

51. Phosphatidylglycerophosphate transport via ABC system (n-C16:0, periplasm) (PGP160abcpp)
   ATP [cytosol] + H2O [cytosol] + Phosphatidylglycerophosphate (dihexadecanoyl, n-C16:0) [cytosol] → ADP [cytosol] + H+ [cytosol] + Phosphatidylglycerophosphate (dihexadecanoyl, n-C16:0) [periplasm] + Phosphate [cytosol]
   Genes: ML_bin_5_GM001921

52. Phosphatidylglycerophosphate transport via ABC system (n-C16:1, periplasm) (PGP161abcpp)
   ATP [cytosol] + H2O [cytosol] + Phosphatidylglycerophosphate (dihexadec-9-enoyl, n-C16:1) [cytosol] → ADP [cytosol] + H+ [cytosol] + Phosphatidylglycerophosphate (dihexadec-9-enoyl, n-C16:1) [periplasm] + Phosphate [cytosol]
   Genes: ML_bin_5_GM001921

53. Phosphatidylglycerophosphate transport via ABC system (n-C18:0, periplasm) (PGP180abcpp)
   ATP [cytosol] + H2O [cytosol] + Phosphatidylglycerophosphate (dioctadecanoyl, n-C18:0) [cytosol] → ADP [cytosol] + H+ [cytosol] + Phosphatidylglycerophosphate (dioctadecanoyl, n-C18:0) [periplasm] + Phosphate [cytosol]
   Genes: ML_bin_5_GM001921

54. Phosphatidylglycerophosphate transport via ABC system (n-C18:1, periplasm) (PGP181abcpp)
   ATP [cytosol] + H2O [cytosol] + Phosphatidylglycerophosphate (dioctadec-11-enoyl, n-C18:1) [cytosol] → ADP [cytosol] + H+ [cytosol] + Phosphatidylglycerophosphate (dioctadec-11-enoyl, n-C18:1) [periplasm] + Phosphate [cytosol]
   Genes: ML_bin_5_GM001921

55. Phosphate transport in via three Na+ symporter (periplasm) (PIt7ipp)
   3 Sodium [periplasm] + Phosphate [periplasm] → 3 Sodium [cytosol] + Phosphate [cytosol]
   Genes: ML_bin_5_GM002131

56. Inorganic diphosphatase (one proton translocation) (periplasm) (PPA_1pp), EC 3.6.1.1
   H2O [cytosol] + Diphosphate [cytosol] → H+ [periplasm] + 2 Phosphate [cytosol]
   Genes: ML_bin_5_GM001781

57. Putrescine transport via ABC system (periplasm) (PTRCabcpp), EC 3.6.3.31
   ATP [cytosol] + H2O [cytosol] + Putrescine [periplasm] → ADP [cytosol] + H+ [cytosol] + Phosphate [cytosol] + Putrescine [cytosol]
   Genes: ML_bin_5_GM001944

58. P methyltoluene passive diffusion (P_XYLtpp)
   P-methyltoluene [periplasm] → P-methyltoluene [cytosol]

59. D-ribose transport via ABC system (periplasm) (RIBabcpp), EC 3.6.3.17
   ATP [cytosol] + H2O [cytosol] + D-Ribose [periplasm] → ADP [cytosol] + H+ [cytosol] + Phosphate [cytosol] + D-Ribose [cytosol]
   Genes: ML_bin_5_GM000982 or ML_bin_5_GM001459 or ML_bin_5_GM001460 or (ML_bin_5_GM000982 and ML_bin_5_GM000983) or (ML_bin_5_GM000982 and ML_bin_5_GM001460) or (ML_bin_5_GM001460 and ML_bin_5_GM001461)

60. Succinate:aspartate antiporter (periplasm) (SUCASPtpp)
   L-Aspartate [periplasm] + Succinate [cytosol] ⇌ L-Aspartate [cytosol] + Succinate [periplasm]

61. Sucrose transport via PEP:Pyr  (periplasm) (SUCptspp)
   Phosphoenolpyruvate [cytosol] + Sucrose [periplasm] → Pyruvate [cytosol] + Sucrose 6-phosphate [cytosol]
   Genes: ML_bin_5_GM001963

62. Toluene transport via diffusion (TOLtpp)
   Toluene [periplasm] → Toluene [cytosol]

63. Tetracycline transport (TTRCYCt2pp)
   H+ [periplasm] + Tetracycline [periplasm] → H+ [cytosol] + Tetracycline [cytosol]

64. Chromate transport via ABC system (periplasm) (CRO4abcpp)
   ATP [cytosol] + Chromate [periplasm] + H2O [cytosol] → ADP [cytosol] + Chromate [cytosol] + H+ [cytosol] + Phosphate [cytosol]
   Genes: ML_bin_5_GM002086

65. Chromate transport out via proton antiport (cytoplasm to periplasm) (CRO4t3pp)
   Chromate [cytosol] + H+ [periplasm] → Chromate [periplasm] + H+ [cytosol]
   Genes: ML_bin_5_GM002070

66. Glycine betaine transport via ABC system (periplasm) (GLYBabcpp)
   ATP [cytosol] + Glycine betaine [periplasm] + H2O [cytosol] → ADP [cytosol] + Glycine betaine [cytosol] + H+ [cytosol] + Phosphate [cytosol]
   Genes: ML_bin_5_GM002086

67. Glycine betaine transport via proton antiport (periplasm) (GLYBt3pp)
   Glycine betaine [cytosol] + H+ [periplasm] → Glycine betaine [periplasm] + H+ [cytosol]

68. Spermidine transport via ABC system (periplasm) (SPMDabcpp), EC 3.6.3.31
   ATP [cytosol] + H2O [cytosol] + Spermidine [periplasm] → ADP [cytosol] + H+ [cytosol] + Phosphate [cytosol] + Spermidine [cytosol]
   Genes: ML_bin_5_GM001944

69. Spermidine transport out via proton antiport (periplasm) (SPMDt3pp)
   H+ [periplasm] + Spermidine [cytosol] → H+ [cytosol] + Spermidine [periplasm]